Metabolism of xenobiotics by cytochrome P450 in Paenibacillus senegalensis JC66
Subsystem of 1033743.3 (emmamglass/ProbioticsAndWomensHealth), a genome-scale metabolic model of Paenibacillus senegalensis JC66. It holds 29 reactions and 3 genes.
The model file names no subsystems; reactions are grouped by the subsystem or pathway that their identifiers have in BiGG, VMH, KEGG or MetaCyc, so a group may be only a fragment of its pathway.
Identifiers like bcl:ABC1387 are KEGG genes, often of other species, which seem to stand in for this genome's matching genes.

reaction | equation | compartment | EC | gene rule | PMID
rxn04874_c: bromobenzene-3,4-oxide hydrolase | Bromobenzene-3,4-oxide + H2O <-> Bromobenzene-3,4-dihydrodiol | cytosol | 3.3.2.9 | bcl:ABC1387 | -
rxn15644_c: (1R,2S)-naphthalene 1,2-oxide hydrolase | (1R,2S)-Naphthalene epoxide + H2O <-> trans-1,2-Dihydronaphthalene-1,2-diol | cytosol | 3.3.2.9 | bcl:ABC1387 | -
rxn16247_c: epoxide hydrolase | 2,3-Epoxyaflatoxin B1 + H2O <-> Aflatoxin B1 diol | cytosol | 3.3.2.9 | bcl:ABC1387 | -
rxn16254_c: microsomal epoxide hydrolase | 1a,11b-Dihydro-4,9-dimethylbenz[a]anthra[3,4-b]oxirene + H2O <-> trans-3,4-Dihydro-3,4-dihydroxy-7,12-dimethylbenz[a]anthracene | cytosol | 3.3.2.9 | bcl:ABC1387 | -
rxn32737_c: (1S,2R)-naphthalene 1,2-oxide hydrolase | (1S,2R)-Naphthalene epoxide + H2O <-> 1,2-Dihydronaphthalene-1,2-diol | cytosol | 3.3.2.9 | bcl:ABC1387 | -
rxn15651_c: benzo[a]pyrene-7,8-oxide hydrolase | Benzo[a]pyrene-7,8-oxide + H2O <-> Benzo[a]pyrene-cis-7,8-dihydrodiol | cytosol | 3.3.2.9 | bcl:ABC1387 | -
rxn15652_c: 7,8-dihydro-7-hydroxy-8-S-glutathionyl-benzo[a]pyrene hydrolase | GSH + Benzo[a]pyrene-cis-7,8-dihydrodiol <-> 7,8-Dihydro-7-hydroxy-8-S-glutathionyl-benzo[a]pyrene + H2O | cytosol | 2.5.1.18 | cuh:BJN34_14190 | -
rxn04834_c: 1-nitronaphthalene-5,6-oxide hydrolase | 1-Nitronaphthalene-5,6-oxide + H2O <-> 1,2-Dihydro-5-nitro-1,2-naphthalenediol | cytosol | 3.3.2.9 | bcl:ABC1387 | -
rxn16280_c: microsomal epoxide hydrolase | 7,12-Dimethylbenz[a]anthracene 5,6-oxide + H2O <-> trans-5,6-Dihydro-5,6-dihydroxy-7,12-dimethylbenz[a]anthracene | cytosol | 3.3.2.9 | bcl:ABC1387 | -
rxn04875_c: bromobenzene-2,3-oxide hydrolase | Bromobenzene-2,3-oxide + H2O <-> Bromobenzene-2,3-dihydrodiol | cytosol | 3.3.2.9 | bcl:ABC1387 | -
rxn32682_c: Trichloroethanol:NAD+ oxidoreductase | Chloral hydrate + NADH + H+ <-> Trichloroethanol + H2O + NAD | cytosol | 1.1.1.1 | ppsc:EHS13_30660 | -
rxn16246_c: glutathione-S-transferase | GSH + 2,3-Epoxyaflatoxin B1 <-> Aflatoxin B1exo-8,9-epoxide-GSH | cytosol | 2.5.1.18 | cuh:BJN34_14190 | -
rxn04895_c: 1,1-Dichloroethylene-Epoxide:Glutathione S-(Chloroepoxyethyl)Transferase [2-(S-Glutathionyl)Acetyl-Chloride-Forming] | 2,2-Dichlorooxirane + GSH <-> 2-(S-Glutathionyl)acetyl chloride + H+ + Cl- | cytosol | 2.5.1.18 | cuh:BJN34_14190 | -
rxn04903_c: Trichloroethene:Glutathione S-(1,2-Dichlorovinyl)Transferase | TCE + GSH <-> DCVG + H+ + Cl- | cytosol | 2.5.1.18 | cuh:BJN34_14190 | -
rxn07181_c: 2-(S-Glutathionyl)Acetyl-Chloride:Glutathione 2-(S-Glutathionyl)Acetyltransferase | GSH + 2-(S-Glutathionyl)acetyl chloride <-> 2-(S-Glutathionyl)acetyl glutathione + H+ + Cl- | cytosol | 2.5.1.18 | cuh:BJN34_14190 | -
rxn04896_c: Chloroacetyl-Chloride:Glutathione S-Chloroacetyltransferase | Chloroacetyl chloride + GSH <-> S-(2-Chloroacetyl)glutathione + H+ + Cl- | cytosol | 2.5.1.18 | cuh:BJN34_14190 | -
rxn04832_c: 1-Nitro-5-Hydroxy-6-Glutathionyl-5,6-Dihydronaphthalene Glutathione-Lyase (Epoxide-Forming) | GSH + 1-Nitronaphthalene-5,6-oxide <-> 1-Nitro-5-hydroxy-6-glutathionyl-5,6-dihydronaphthalene | cytosol | 2.5.1.18 | cuh:BJN34_14190 | -
rxn04830_c: 1-Nitro-7-Hydroxy-8-Glutathionyl-7,8-Dihydronaphthalene Glutathione-Lyase (Epoxide-Forming) | 1-Nitronaphthalene-7,8-oxide + GSH <-> 1-Nitro-7-hydroxy-8-glutathionyl-7,8-dihydronaphthalene | cytosol | 2.5.1.18 | cuh:BJN34_14190 | -
rxn04873_c: 2,3-Dihydro-2-S-Glutathionyl-3-Hydroxy Bromobenzene Glutathione-Lyase (Epoxide-Forming) | GSH + Bromobenzene-2,3-oxide <-> 2,3-Dihydro-2-S-glutathionyl-3-hydroxy bromobenzene | cytosol | 2.5.1.18 | cuh:BJN34_14190 | -
rxn04811_c: (1S)-Hydroxy-(2S)-Glutathionyl-1,2-Dihydronaphthalene Glutathione-Lyase (Epoxide-Forming) | GSH + (1S,2R)-Naphthalene epoxide <-> (1S)-Hydroxy-(2S)-glutathionyl-1,2-dihydronaphthalene | cytosol | 2.5.1.18 | cuh:BJN34_14190 | -
rxn04894_c: S-(2,2-Dichloro-1-Hydroxy)Ethyl-Glutathione 2,2-Dichloroacetaldehyde-Lyase (Glutathione-Forming) | 2,2-Dichloroacetaldehyde + GSH <-> S-(2,2-Dichloro-1-hydroxy)ethyl glutathione | cytosol | 2.5.1.18 | cuh:BJN34_14190 | -
rxn04886_c: 4,5-Dihydro-4-Hydroxy-5-S-Glutathionyl-Benzo[A]Pyrene Glutathione-Lyase (Epoxide-Forming) | Benzo[a]pyrene-4,5-oxide + GSH <-> 4,5-Dihydro-4-hydroxy-5-S-glutathionyl-benzo[a]pyrene | cytosol | 2.5.1.18 | cuh:BJN34_14190 | -
rxn31883_c: 2-Bromoacetaldehyde:Glutathione S-(Formylmethyl)Transferase | 2-Bromoacetaldehyde + GSH <-> HBr + S-(Formylmethyl)glutathione + H+ | cytosol | 2.5.1.18 | cuh:BJN34_14190 | -
rxn32152_c: 1,2-Dibromoethane:Glutathione Ethylenetransferase | 1,2-Dibromoethane + GSH <-> Glutathione episulfonium ion + H+ + 2 HBr | cytosol | 2.5.1.18 | cuh:BJN34_14190 | -
rxn04810_c: (1R)-Glutathionyl-(2R)-Hydroxy-1,2-Dihydronaphthalene Glutathione-Lyase (Epoxide-Forming) | GSH + (1S,2R)-Naphthalene epoxide <-> (1R)-Glutathionyl-(2R)-hydroxy-1,2-dihydronaphthalene | cytosol | 2.5.1.18 | cuh:BJN34_14190 | -
rxn04872_c: 3,4-Dihydro-3-Hydroxy-4-S-Glutathionyl Bromobenzene Glutathione-Lyase (Epoxide-Forming) | GSH + Bromobenzene-3,4-oxide <-> 3,4-Dihydro-3-hydroxy-4-S-glutathionyl bromobenzene | cytosol | 2.5.1.18 | cuh:BJN34_14190 | -
rxn04833_c: 1-Nitro-5-Glutathionyl-6-Hydroxy-5,6-Dihydronaphthalene Glutathione-Lyase (Epoxide-Forming) | GSH + 1-Nitronaphthalene-5,6-oxide <-> 1-Nitro-5-glutathionyl-6-hydroxy-5,6-dihydronaphthalene | cytosol | 2.5.1.18 | cuh:BJN34_14190 | -
rxn04809_c: (1R)-Hydroxy-(2R)-Glutathionyl-1,2-Dihydronaphthalene Glutathione-Lyase (Epoxide-Forming) | GSH + (1R,2S)-Naphthalene epoxide <-> (1R)-Hydroxy-(2R)-glutathionyl-1,2-dihydronaphthalene | cytosol | 2.5.1.18 | cuh:BJN34_14190 | -
rxn04831_c: 1-Nitro-7-Glutathionyl-8-Hydroxy-7,8-Dihydronaphthalene Glutathione-Lyase (Epoxide-Forming) | GSH + 1-Nitronaphthalene-7,8-oxide <-> 1-Nitro-7-glutathionyl-8-hydroxy-7,8-dihydronaphthalene | cytosol | 2.5.1.18 | cuh:BJN34_14190 | -